AGORA2 Helicobacter pylori Hp H 43: Terpenoid backbone biosynthesis
Organism: Helicobacter pylori Hp H 43
14 reactions and 9 genes.
Reactions are grouped by the subsystem they have in other AGORA2 strains.

1. 1-deoxy-D-xylulose 5-phosphate synthase (DXPS), EC 4.1.3.37
   Glyceraldehyde 3-phosphate + proton + Pyruvate => Carbon dioxide + 1-deoxy-D-xylulose 5-phosphate  (cytoplasm)
   Genes: 992048.3.1145.peg

2. 1-deoxy-D-xylulose reductoisomerase, reversible (DXPRIr), EC 1.1.1.267
   1-deoxy-D-xylulose 5-phosphate + proton + Nicotinamide adenine dinucleotide phosphate - reduced <=> 2-C-methyl-D-erythritol 4-phosphate + Nicotinamide adenine dinucleotide phosphate  (cytoplasm)
   Genes: AYS17_RS00915 or WP_000260747.1

3. 2-C-methyl-D-erythritol 4-phosphate cytidylyltransferase (MEPCT), EC 2.7.7.60
   2-C-methyl-D-erythritol 4-phosphate + CTP + proton => 4-(cytidine 5-diphospho)-2-C-methyl-D-erythritol + Diphosphate  (cytoplasm)
   Genes: AYS17_RS05955

4. 4-(cytidine 5-diphospho)-2-C-methyl-D-erythritol kinase (CDPMEK), EC 2.7.1.148
   4-(cytidine 5-diphospho)-2-C-methyl-D-erythritol + ATP => 2-phospho-4-(cytidine 5-diphospho)-2-C-methyl-D-erythritol + ADP + proton  (cytoplasm)
   Genes: AYS17_RS06745

5. 2-C-methyl-D-erythritol 2,4-cyclodiphosphate synthase (MECDPS), EC 4.6.1.12
   2-phospho-4-(cytidine 5-diphospho)-2-C-methyl-D-erythritol => 2-C-methyl-D-erythritol 2,4-cyclodiphosphate + CMP  (cytoplasm)
   Genes: AYS17_RS05955

6. 2C-methyl-D-erythritol 2,4 cyclodiphosphate dehydratase (MECDPDH2), EC 1.17.7.1
   2-C-methyl-D-erythritol 2,4-cyclodiphosphate + Nicotinamide adenine dinucleotide - reduced => 1-hydroxy-2-methyl-2-(E)-butenyl 4-diphosphate + Water + Nicotinamide adenine dinucleotide  (cytoplasm)
   Genes: AYS17_RS03190

7. 1-hydroxy-2-methyl-2-(E)-butenyl 4-diphosphate reductase (dmpp) (DMPPS), EC 1.17.1.2
   1-hydroxy-2-methyl-2-(E)-butenyl 4-diphosphate + proton + Nicotinamide adenine dinucleotide - reduced => Dimethylallyl diphosphate + Water + Nicotinamide adenine dinucleotide  (cytoplasm)
   Genes: AYS17_RS02265 or OW489_RS07740

8. 4-hydroxy-3-methylbut-2-enyl diphosphate reductase (NADP), reversible (DMPPS2r), EC 1.17.1.2
   1-hydroxy-2-methyl-2-(E)-butenyl 4-diphosphate + proton + Nicotinamide adenine dinucleotide phosphate - reduced <=> Dimethylallyl diphosphate + Water + Nicotinamide adenine dinucleotide phosphate  (cytoplasm)
   Genes: AYS17_RS02265 or OW489_RS07740

9. dimethylallyl-diphosphate:leachianone-G 2-dimethylallyltransferase (LCNGDMAT)
   Dimethylallyl diphosphate + Leachianone G <=> Diphosphate + Sophoraflavanone G  (cytoplasm)
   Genes: AYS17_RS06595

10. 1-hydroxy-2-methyl-2-(E)-butenyl 4-diphosphate reductase (ipdp) (IPDPS), EC 1.17.1.2
   1-hydroxy-2-methyl-2-(E)-butenyl 4-diphosphate + proton + Nicotinamide adenine dinucleotide - reduced => Water + Isopentenyl diphosphate + Nicotinamide adenine dinucleotide  (cytoplasm)
   Genes: AYS17_RS02265 or OW489_RS07740

11. all-trans-Heptaprenyltransferase (HETT), EC 2.5.1.90
   all-trans-Heptaprenyl diphosphate + Isopentenyl diphosphate => all-trans-Octaprenyl diphosphate + Diphosphate  (cytoplasm)

12. trans-hexaprenyltranstransferase (HEXTT), EC 2.5.1.30
   all-trans-Hexaprenyl diphosphate + Isopentenyl diphosphate => all-trans-Heptaprenyl diphosphate + Diphosphate  (cytoplasm)

13. Hexaprenyl-pyrophosphate-synthase (IPFPHS), EC 2.5.1.83
   Farnesyl diphosphate + 3 Isopentenyl diphosphate => all-trans-Hexaprenyl diphosphate + 3 Diphosphate  (cytoplasm)

14. isopentenyl-diphosphateNAD(P)+ oxidoreductase (IPDPS2), EC 1.17.1.2
   1-hydroxy-2-methyl-2-(E)-butenyl 4-diphosphate + proton + Nicotinamide adenine dinucleotide phosphate - reduced => Water + Isopentenyl diphosphate + Nicotinamide adenine dinucleotide phosphate  (cytoplasm)
   Genes: OW489_RS07740 or AYS17_RS02265